KBase model GCF_000009345.1: Citrate cycle (TCA cycle)
Organism: Yersinia enterocolitica subsp. enterocolitica 8081
11 reactions and 12 genes.
The model file names no subsystems; reactions are grouped by the subsystem or pathway that their identifiers have in BiGG, VMH, KEGG or MetaCyc, so a group may be only a fragment of its pathway.

reaction | equation | compartment | EC | gene rule | PMID
(S)-malate:NAD+ oxidoreductase | NAD + L-Malate <-> NADH + Oxaloacetate + H+ | cytosol | 1.1.1.299, 1.1.1.37 | YE0414 | -
acetyl-CoA:oxaloacetate C-acetyltransferase (thioester-hydrolysing) | H2O + Acetyl-CoA + Oxaloacetate -> CoA + H+ + Citrate | cytosol | 2.3.3.1, 2.3.3.16, 2.3.3.3 | YE2949 | -
citrate hydro-lyase (cis-aconitate-forming) | Citrate <-> H2O + cis-Aconitate | cytosol | 4.2.1.3, 4.2.1.4 | YE0705 or YE1964 | -
isocitrate hydro-lyase (cis-aconitate-forming) | Isocitrate <-> H2O + cis-Aconitate | cytosol | 4.2.1.3 | YE0705 or YE1964 | -
Succinate:CoA ligase (ADP-forming) | ATP + CoA + Succinate <-> ADP + Phosphate + Succinyl-CoA | cytosol | 6.2.1.5 | YE2941 and YE2942 | -
succinyl-CoA:enzyme N6-(dihydrolipoyl)lysine S-succinyltransferase | Succinyl-CoA + Dihydrolipoamide <-> CoA + S-Succinyldihydrolipoamide | cytosol | 2.3.1.61 | YE2943 | -
3-Carboxy-1-hydroxypropyl-ThPP:lipoamde | Lipoamide + 3-Carboxy-1-hydroxypropyl-ThPP <-> TPP + S-Succinyldihydrolipoamide | cytosol | 1.2.4.2 | YE2944 | -
2-Oxoglutarate:Thiamin diphosphate 2-oxidoreductase(decarboxylating | 2-Oxoglutarate + TPP + H+ -> CO2 + 3-Carboxy-1-hydroxypropyl-ThPP | cytosol | 1.2.4.2 | YE2944 | -
(S)-malate hydro-lyase (fumarate-forming) | L-Malate <-> H2O + Fumarate | cytosol | 4.2.1.2 | (YE4036 and YE0816) or YE2016 | -
Isocitrate:NADP+ oxidoreductase (decarboxylating) | NADP + Isocitrate <-> NADPH + H+ + Oxalosuccinate | cytosol | 1.1.1.42 | YE1725 | -
oxalosuccinate carboxy-lyase (2-oxoglutarate-forming) | H+ + Oxalosuccinate -> CO2 + 2-Oxoglutarate | cytosol | 1.1.1.42, 4.1.1.- | YE1725 | -